updated_calvin_cycle (AzizBenA/iABA974_SoF1_GEM): Valine, leucine, and isoleucine metabolism
Organism: an organism or community that the file does not name
23 reactions and 28 genes.
The model file names no subsystems; reactions are grouped by the subsystem or pathway that their identifiers have in BiGG, VMH, KEGG or MetaCyc, so a group may be only a fragment of its pathway.

- (S)-3-Hydroxyisobutyryl-CoA + H2O -> 3-Hydroxy-2-methylpropanoate + CoA + H+ in the cytosol. 3-hydroxyisobutyryl-CoA hydrolase (EC 3.1.2.4), encoded by AAFOLC_15520. MetaNetX MNXR137943.
- 3-Hydroxy-2-methylpropanoate + NAD+ -> H+ + (S)-Methylmalonate semialdehyde + NADH in the cytosol. 3-hydroxyisobutyrate dehydrogenase (EC 1.1.1.35), encoded by AAFOLC_22470. MetaNetX MNXR100633.
- L-Alanine + (S)-Methylmalonate semialdehyde <-> L-3-Amino-isobutanoate + Pyruvate in the cytosol. L 3 aminoisobutyrate transaminase, encoded by AAFOLC_10325.
- 2-Oxobutanoate + H+ + Pyruvate -> (S)-2-Aceto-2-hydroxybutanoate + CO2 in the cytosol. 2-aceto-2-hydroxybutanoate synthase (EC 2.2.1.6), encoded by AAFOLC_07030 or AAFOLC_08330 or AAFOLC_18280 or AAFOLC_19745 or (AAFOLC_08330 and AAFOLC_08335). Rhea 27654, 27655; KEGG R08648; MetaNetX MNXR95260.
- (S)-2-Aceto-2-hydroxybutanoate + H+ + NADPH <-> (R)-2,3-Dihydroxy-3-methylpentanoate + NADP+ in the cytosol. Ketol-acid reductoisomerase (2-Acetolactate) (EC 1.1.1.86), encoded by AAFOLC_08340. Rhea 13493, 13494; MetaNetX MNXR100902.
- (R)-2,3-Dihydroxy-3-methylpentanoate -> (S)-3-Methyl-2-oxopentanoate + H2O in the cytosol. Dihydroxy-acid dehydratase (2,3-dihydroxy-3-methylpentanoate) (EC 4.2.1.9), encoded by AAFOLC_00770 or AAFOLC_07010 or AAFOLC_21405. Rhea 27694, 27695; KEGG R05070; MetaNetX MNXR97359.
- 2-Oxoglutarate + L-Isoleucine <-> (S)-3-Methyl-2-oxopentanoate + L-Glutamate in the cytosol. Isoleucine transaminase (EC 2.6.1.42), encoded by AAFOLC_22200. Rhea 24801, 24802; KEGG R02199; MetaNetX MNXR96228.
- 2-Oxoglutarate + L-Leucine <-> 4-Methyl-2-oxopentanoate + L-Glutamate in the cytosol. Leucine transaminase (EC 2.6.1.42, 2.6.1.6, 2.6.1.67), encoded by AAFOLC_22200. Rhea 18321, 18322; KEGG R01090; MetaNetX MNXR96229.
- H+ + 2 Pyruvate -> (S)-2-Acetolactate + CO2 in the cytosol. Acetolactate synthase (EC 2.2.1.6), encoded by AAFOLC_07030 or AAFOLC_07145 or AAFOLC_08330 or AAFOLC_08635 or AAFOLC_18280 or AAFOLC_19745 or (AAFOLC_08330 and AAFOLC_08335). Rhea 25249, 25250; KEGG R00226; MetaNetX MNXR95271.
- (R)-2,3-Dihydroxy-3-methylbutanoate + NADP+ <-> (S)-2-Acetolactate + H+ + NADPH in the cytosol. Ketol-acid reductoisomerase (2,3-dihydroxy-3-methylbutanoate) (EC 1.1.1.383, 1.1.1.86), encoded by AAFOLC_08340. Rhea 22068, 22069; KEGG R04439; MetaNetX MNXR97523.
- 3-Methyl-2-oxobutanoate + L-Alanine <-> Pyruvate + L-Valine in the cytosol. Valine-pyruvate aminotransferase (EC 2.6.1.66), encoded by AAFOLC_02060 or AAFOLC_10975. Rhea 22912, 22913; KEGG R01215; MetaNetX MNXR105217.
- 2 Isobutyryl-CoA + O2 -> 2 2-Methylprop-2-enoyl-CoA + 2 H2O in the cytosol. Acyl CoA dehydrogenase  isobutyryl CoA (EC 1.3.99.2), encoded by AAFOLC_10690. MetaNetX MNXR95362.
- (R)-2,3-Dihydroxy-3-methylbutanoate -> 3-Methyl-2-oxobutanoate + H2O in the cytosol. Dihydroxy-acid dehydratase (2,3-dihydroxy-3-methylbutanoate) (EC 4.2.1.9), encoded by AAFOLC_00770 or AAFOLC_07010 or AAFOLC_21405. Rhea 24809, 24810; KEGG R04441; MetaNetX MNXR97358.
- 3-Methyl-2-oxobutanoate + Acetyl-CoA + H2O -> 3-Carboxy-3-hydroxy-4-methylpentanoate + CoA + H+ in the cytosol. 2-isopropylmalate synthase (EC 2.3.3.13), encoded by AAFOLC_18335 or AAFOLC_20065. Rhea 21524, 21525; KEGG R01213; MetaNetX MNXR100879.
- 2-Isopropylmaleate + H2O <-> 3-Carboxy-3-hydroxy-4-methylpentanoate in the cytosol. 2-isopropylmalate hydratase (EC 4.2.1.33), encoded by AAFOLC_00640 or (AAFOLC_00640 and AAFOLC_00660). Rhea 16293, 16294; KEGG R03968; MetaNetX MNXR100826.
- 3-Carboxy-2-hydroxy-4-methylpentanoate + NAD+ -> 3-Carboxy-4-methyl-2-oxopentanoate + H+ + NADH in the cytosol. 3-isopropylmalate dehydrogenase (EC 1.1.1.85), encoded by AAFOLC_20225. Rhea 10892, 10893; KEGG R04426; MetaNetX MNXR100878.
- 3-Carboxy-4-methyl-2-oxopentanoate + H+ -> 4-Methyl-2-oxopentanoate + CO2 in the cytosol. 2-Oxo-4-methyl-3-carboxypentanoate decarboxylation (EC 1.1.1.85), spontaneous (no gene). Rhea 25078, 25079; KEGG R01652; MetaNetX MNXR102180.
- 3-Carboxy-2-hydroxy-4-methylpentanoate <-> 2-Isopropylmaleate + H2O in the cytosol. 3-isopropylmalate dehydratase (EC 4.2.1.33), encoded by AAFOLC_00640 or (AAFOLC_00640 and AAFOLC_00660). Rhea 10676, 10677; KEGG R04001; MetaNetX MNXR100827.
- 3-Methylbutanoic acid + ATP + CoA -> AMP + Isovaleryl-CoA + Diphosphate in the cytosol. Isovaleryl CoA synthetase, encoded by AAFOLC_07990.
- FAD + 2-methylbutanoyl-CoA -> Trans-2-Methylbut-2-enoyl-CoA + FADH2 + 4 H+ in the cytosol. MB2CFO, encoded by AAFOLC_10690 or AAFOLC_16765.
- 2-Methyl-3-oxopropanoate + CoA + NAD+ -> CO2 + NADH + Propanoyl-CoA in the cytosol. Methylmalonate semialdehyde dehydrogenase (EC 1.2.1.27), encoded by AAFOLC_02320. KEGG R00922; MetaNetX MNXR101662.
- L-Threonine -> 2-Oxobutanoate + Ammonium in the cytosol. L-threonine deaminase (EC 4.3.1.19), encoded by AAFOLC_15530 or AAFOLC_16085. Rhea 22108, 22109; KEGG R00996; MetaNetX MNXR104714.
- 2-Oxobutanoate + Hydroxy ethyl Thiamin diphosphate -> (S)-2-Aceto-2-hydroxybutanoate + Thiamine diphosphate in the cytosol. Isoleucine biosynthesi step i, encoded by AAFOLC_08330 or AAFOLC_18280. MetaNetX MNXR105294.

Genes: AAFOLC_10325, AAFOLC_15520, AAFOLC_07030, AAFOLC_08330, AAFOLC_18280, AAFOLC_19745, AAFOLC_08335, AAFOLC_07145, AAFOLC_08635, AAFOLC_10690, AAFOLC_00770, AAFOLC_07010, AAFOLC_21405, AAFOLC_22470, AAFOLC_22200, AAFOLC_20225, AAFOLC_00640, AAFOLC_00660, AAFOLC_18335, AAFOLC_20065, AAFOLC_07990, AAFOLC_08340, AAFOLC_16765, AAFOLC_02320, AAFOLC_15530, AAFOLC_16085, AAFOLC_02060, AAFOLC_10975